Metabolic pathways - Mycolicibacterium madagascariense (part 10 of 10)
KEGG pathway mmag01100
Organism: Mycolicibacterium madagascariense (Prokaryotes > Bacteria > Actinomycetota > Mycolicibacterium)
Projected from a reference pathway through KEGG orthologs, so not all of it need apply to this organism.

Other genes on the map
- MMAD_14760: cell wall biosynthesis protein [K27775]

Modules complete in this genome
- Valine/isoleucine biosynthesis, pyruvate => valine / 2-oxobutanoate => isoleucine (M00019)
- Serine biosynthesis, glycerate-3P => serine (M00020)
- Cysteine biosynthesis, serine => cysteine (M00021)
- Shikimate pathway, phosphoenolpyruvate + erythrose-4P => chorismate (M00022)
- GABA (gamma-Aminobutyrate) shunt (M00027)
- Histidine biosynthesis, PRPP => histidine (M00026)
- Ornithine biosynthesis, glutamate => ornithine (M00028)
- Methionine degradation (M00035)
- De novo purine biosynthesis, PRPP + glutamine => IMP (M00048)
- Adenine ribonucleotide biosynthesis, IMP => ADP,ATP (M00049)
- Guanine ribonucleotide biosynthesis, IMP => GDP,GTP (M00050)
- Pyrimidine ribonucleotide biosynthesis, UMP => UDP/UTP,CDP/CTP (M00052)
- Deoxyribonucleotide biosynthesis, ADP/GDP/CDP/UDP => dATP/dGTP/dCTP/dUTP (M00053)
- beta-Oxidation, acyl-CoA synthesis (M00086)
- Cysteine biosynthesis, homocysteine + serine => cysteine (M00338)
- NADH:quinone oxidoreductase, prokaryotes (M00144)
- Succinate dehydrogenase, prokaryotes (M00149)
- Citrate cycle, first carbon oxidation, oxaloacetate => 2-oxoglutarate (M00010)
- Citrate cycle, second carbon oxidation, 2-oxoglutarate => oxaloacetate (M00011)
- Glycolysis, core module involving three-carbon compounds (M00002)
- Gluconeogenesis, oxaloacetate => fructose-6P (M00003)
- Pentose phosphate pathway (Pentose phosphate cycle) (M00004)
- PRPP biosynthesis, ribose-5P => PRPP (M00005)
- Pentose phosphate pathway, oxidative phase, glucose-6P => ribulose-5P (M00006)
- Glycolysis (Embden-Meyerhof pathway), glucose => pyruvate (M00001)
- NAD biosynthesis, aspartate => quinolinate => NAD (M00115)
- Pentose phosphate pathway, non-oxidative phase, fructose-6P => ribose-5P (M00007)
- Citrate cycle (TCA cycle, Krebs cycle) (M00009)
- Proline biosynthesis, glutamate => proline (M00015)
- Lysine biosynthesis, succinyl-DAP pathway, aspartate => lysine (M00016)
- Threonine biosynthesis, aspartate => homoserine => threonine (M00018)
- Coenzyme A biosynthesis, pantothenate => CoA (M00120)
- Cobalamin biosynthesis, cobyrinate a,c-diamide => cobalamin (M00122)
- Biotin biosynthesis, pimeloyl-ACP/CoA => biotin (M00123)
- Lycopene biosynthesis, geranylgeranyl-PP => lycopene (M00097)
- Propanoyl-CoA metabolism, propanoyl-CoA => succinyl-CoA (M00741)
- Assimilatory sulfate reduction, sulfate => H2S (M00176)
- Trans-cinnamate degradation, trans-cinnamate => acetyl-CoA (M00545)
- Purine degradation, xanthine => urea (M00546)
- Cytochrome bc1 complex respiratory unit (M00151)
- Cytochrome c oxidase, prokaryotes (M00155)
- UDP-Glc biosynthesis, Glc => UDP-Glc (M00549)
- Betaine biosynthesis, choline => betaine (M00555)
- Glycine cleavage system (M00621)
- Galactose degradation, Leloir pathway, galactose => alpha-D-glucose-1P (M00632)
- UDP-Gal biosynthesis, Gal => UDP-Gal (M00554)
- Isoleucine biosynthesis, threonine => 2-oxobutanoate => isoleucine (M00570)
- F-type ATPase, prokaryotes and chloroplasts (M00157)
- Phosphate acetyltransferase-acetate kinase pathway, acetyl-CoA => acetate (M00579)
- Leucine biosynthesis, 2-oxoisovalerate => 2-oxoisocaproate (M00432)
- Fatty acid biosynthesis, initiation (M00082)
- Fatty acid biosynthesis, elongation (M00083)
- Pyruvate oxidation, pyruvate => acetyl-CoA (M00307)
- beta-Oxidation (M00087)
- Phosphatidylcholine (PC) biosynthesis, PE => PC (M00091)
- Phosphatidylethanolamine (PE) biosynthesis, PA => PS => PE (M00093)
- CAM (Crassulacean acid metabolism), light (M00169)
- Arginine biosynthesis, ornithine => arginine (M00844)
- Siroheme biosynthesis, glutamyl-tRNA => siroheme (M00846)
- dTDP-L-Rha biosynthesis, Glc-1P => dTDP-L-Rha (M00793)
- Glycogen biosynthesis, glucose-1P => glycogen/starch (M00854)
- Lipoic acid biosynthesis, plants and bacteria, octanoyl-ACP => dihydrolipoyl-E2/H (M00881)
- Pyrimidine deoxyribonucleotide biosynthesis, UDP => dTTP (M00938)
- Proline degradation, proline => glutamate (M00970)
- Proline metabolism (M00972)
- Guanine ribonucleotide degradation, GMP => Urate (M00959)
- Heme biosynthesis, bacteria, glutamyl-tRNA => coproporphyrin III => heme (M00926)
- UDP-GlcNAc biosynthesis, prokaryotes, Fru-6P => UDP-GlcNAc (M00909)
- Adenine ribonucleotide degradation, AMP => Urate (M00958)
- Pyridoxal phosphate biosynthesis, R5P + glyceraldehyde-3P + glutamine => pyridoxal-P (M00916)
- UDP-MurNAc biosynthesis, Fru-6P => UDP-MurNAc (M00995)
- Ergothioneine biosynthesis, bacteria, histidine => ergothioneine (M01062)
- Ornithine-ammonia cycle (M00978)
- Galactofuranan biosynthesis, decaprenyl phosphate + UDP-GlcNAc (+ dTDP-Rha/UDP-Galf) => GL-5 (M00888)
- Mycolic acid biosynthesis, meromycolic acid + alpha-carboxyacyl-CoA + trehalose => TMM => TDM/mAGP/GMM (M00887)
- UDP-Galf biosynthesis, UDP-Glc => UDP-Galf (M01004)
- GDP-Man biosynthesis, Fru-6P => GDP-Man (M01000)

Related pathways
- Glycolysis / Gluconeogenesis; Citrate cycle (TCA cycle); Pentose phosphate pathway; Pentose and glucuronate interconversions; Fructose and mannose metabolism; Galactose metabolism; Ascorbate and aldarate metabolism; Fatty acid biosynthesis; Fatty acid degradation; Steroid biosynthesis; Secondary bile acid biosynthesis; Ubiquinone and other terpenoid-quinone biosynthesis; Oxidative phosphorylation; Arginine biosynthesis; Purine metabolism; Pyrimidine metabolism; Alanine, aspartate and glutamate metabolism; Glycine, serine and threonine metabolism; Monobactam biosynthesis; Cysteine and methionine metabolism; Valine, leucine and isoleucine degradation; Valine, leucine and isoleucine biosynthesis; Lysine biosynthesis; Lysine degradation; Penicillin and cephalosporin biosynthesis; Arginine and proline metabolism; Carbapenem biosynthesis; Histidine metabolism; Tyrosine metabolism; Phenylalanine metabolism; Chlorocyclohexane and chlorobenzene degradation; Benzoate degradation; Fluorobenzoate degradation; Tryptophan metabolism; Phenylalanine, tyrosine and tryptophan biosynthesis; Novobiocin biosynthesis; beta-Alanine metabolism; Taurine and hypotaurine metabolism; Selenocompound metabolism; Cyanoamino acid metabolism; D-Amino acid metabolism; Glutathione metabolism; Starch and sucrose metabolism; Other types of O-glycan biosynthesis; Mannose type O-glycan biosynthesis; Amino sugar and nucleotide sugar metabolism; Streptomycin biosynthesis; Polyketide sugar unit biosynthesis; Acarbose and validamycin biosynthesis; O-Antigen nucleotide sugar biosynthesis; O-Antigen repeat unit biosynthesis; Exopolysaccharide biosynthesis; Peptidoglycan biosynthesis; Teichoic acid biosynthesis; Glycerolipid metabolism; Inositol phosphate metabolism; Glycerophospholipid metabolism; alpha-Linolenic acid metabolism; Sphingolipid metabolism; Pyruvate metabolism; Dioxin degradation; Xylene degradation; Toluene degradation; Chloroalkane and chloroalkene degradation; Naphthalene degradation; Aminobenzoate degradation; Glyoxylate and dicarboxylate metabolism; Nitrotoluene degradation; Propanoate metabolism; Styrene degradation; Butanoate metabolism; C5-Branched dibasic acid metabolism; One carbon pool by folate; Methane metabolism; Carbon fixation by Calvin cycle; Other carbon fixation pathways; Thiamine metabolism; Riboflavin metabolism; Vitamin B6 metabolism; Nicotinate and nicotinamide metabolism; Pantothenate and CoA biosynthesis; Biotin metabolism; Lipoic acid metabolism; Folate biosynthesis; Atrazine degradation; Porphyrin metabolism; Terpenoid backbone biosynthesis; Limonene degradation; Carotenoid biosynthesis; Pinene, camphor and geraniol degradation; Nitrogen metabolism; Sulfur metabolism; Caprolactam degradation; Steroid degradation; Biosynthesis of various antibiotics; Biosynthesis of unsaturated fatty acids; Biosynthesis of enediyne antibiotics
